De Novo Triacylglycerol Biosynthesis TG(i-22:0/15:0/a-25:0) (SMP0041712, PW042616)

Organism: Homo sapiens
Category: Metabolic

Reactions
1. NADH + Dihydroxyacetone phosphate + Hydrogen Ion => NAD + Glycerol 3-phosphate; catalysed by Glycerol-3-phosphate dehydrogenase [NAD(+)], cytoplasmic (GPD1)
2. Isodocosanoyl-CoA + Glycerol 3-phosphate => Coenzyme A + LPA(i-22:0/0:0); catalysed by Glycerol-3-phosphate acyltransferase 1, mitochondrial (GPAM)
3. LPA(i-22:0/0:0) + Pentadecanoyl-CoA => Coenzyme A + PA(i-22:0/15:0); catalysed by 1-acyl-sn-glycerol-3-phosphate acyltransferase alpha (AGPAT1)
4. Water + PA(i-22:0/15:0) => DG(i-22:0/15:0/0:0) + Phosphate; catalysed by Phosphatidate phosphatase LPIN1 (LPIN1)
5. DG(i-22:0/15:0/0:0) + Anteisopentacosanoyl-CoA => Coenzyme A + TG(i-22:0/15:0/a-25:0); catalysed by Diacylglycerol O-acyltransferase 1 (DGAT1)

Linked pathways
Glycolysis via Dihydroxyacetone phosphate

Proteins
Glycerol-3-phosphate acyltransferase 1, mitochondrial (GPAM, Q9HCL2); Glycerol-3-phosphate dehydrogenase [NAD(+)], cytoplasmic (GPD1, P21695); 1-acyl-sn-glycerol-3-phosphate acyltransferase alpha (AGPAT1, Q99943); Diacylglycerol O-acyltransferase 1 (DGAT1, O75907); Phosphatidate phosphatase LPIN1 (LPIN1, Q14693)

Metabolites
Anteisopentacosanoyl-CoA; Coenzyme A; DG(i-22:0/15:0/0:0); Dihydroxyacetone phosphate; Glycerol 3-phosphate; Hydrogen Ion; Isodocosanoyl-CoA; LPA(i-22:0/0:0); NAD; NADH; PA(i-22:0/15:0); Pentadecanoyl-CoA; Phosphate; TG(i-22:0/15:0/a-25:0); Water

Summary
A triglyceride (TG, triacylglycerol, TAG, or triacylglyceride) is an ester derived from glycerol and three fatty acids. Triglycerides are the main constituents of body fat in humans and other animals, as well as vegetable fat. They are also present in the blood to enable the bidirectional transference of adipose fat and blood glucose from the liver, and are a major component of human skin oils. (Wikipedia) De novo biosynthesis of triglycerides is also known as the phosphatidic acid pathway, and it is mainly associated with the liver and adipose tissue. All membrane-localized enzymes are coloured dark green in the image. First, dihydroxyacetone phosphate (or glycerone phosphate) from glycolysis is used by the cytosolic enzyme glycerol-3-phosphate dehydrogenase [NAD(+)] to synthesize sn-glycerol 3-phosphate. Second, the mitochondrial outer membrane enzyme glycerol-3-phosphate acyltransferase esterifies an acyl-group to the sn-1 position of sn-glycerol 3-phosphate to form 1-acyl-sn-glycerol 3-phosphate (lysophosphatidic acid or LPA). The next three steps are localized to the endoplasmic reticulum membrane. The enzyme 1-acyl-sn-glycerol-3-phosphate acyltransferase converts LPA into phosphatidic acid (1,2-diacyl-sn-glycerol 3-phosphate) by esterifying an acyl-group to the sn-2 position of the glycerol backbone. Next, magnesium-dependent phosphatidate phosphatase catalyzes the conversion of phosphatidic acid into diacylglycerol. Last, the enzyme diacylglycerol O-acyltransferase synthesizes triacylglycerol from diacylglycerol and a fatty acyl-CoA.

References
PMID 18238778, PMID 21873652, PMID 16214399, PMID 8944226, PMID 24549054, PMID 7772607, PMID 14702039, PMID 17974005